# Metabolic pathways - Natrinema thermotolerans (part 2 of 6)
KEGG pathway hjt01100
Organism: Natrinema thermotolerans (Prokaryotes > Archaea > Methanobacteriota > Natrinema)
Projected from a reference pathway through KEGG orthologs, so not all of it need apply to this organism.

Pyrimidine ribonucleotide biosynthesis, UMP => UDP/UTP,CDP/CTP (module M00052, complete in this genome):
Step 3: UTP <=> CTP. ATP + UTP + Ammonia <=> ADP + Orthophosphate + CTP (R00571, EC 6.3.4.2). Catalysed by CTP synthase: pyrG (DVR14_06800). Alternatively: ATP + UTP + L-Glutamine + H2O <=> ADP + Orthophosphate + CTP + L-Glutamate (R00573, EC 6.3.4.2). Catalysed by CTP synthase: pyrG.
Step 4: CTP <=> CDP. ATP + CDP <=> ADP + CTP (R00570, EC 2.7.4.6). Catalysed by nucleoside-diphosphate kinase: DVR14_18030, DVR14_22160.

Ornithine biosynthesis, mediated by LysW, glutamate => ornithine (module M00763, complete in this genome):
Step 1: L-Glutamate <=> LysW-L-glutamate. L-Glutamate + alpha-Aminoadipate carrier protein LysW + ATP <=> LysW-L-glutamate + ADP + Orthophosphate (R10929, EC 6.3.2.60). Catalysed by glutamate---[amino group carrier protein] ligase: lysX (DVR14_08510).
Step 2: LysW-L-glutamate <=> LysW-L-glutamyl 5-phosphate. LysW-L-glutamate + ATP <=> LysW-L-glutamyl 5-phosphate + ADP (R10930, EC 2.7.2.19). Catalysed by [amino group carrier protein]-L-2-aminoadipate/L-glutamate 6-kinase: DVR14_08500.
Step 3: LysW-L-glutamyl 5-phosphate <=> LysW-L-glutamate 5-semialdehyde. LysW-L-glutamyl 5-phosphate + NADPH + H+ <=> LysW-L-glutamate 5-semialdehyde + NADP+ + Orthophosphate (R10931, EC 1.2.1.106). Catalysed by [amino group carrier protein]-6-phospho-L-2-aminoadipate/5-phospho-L-glutamate reductase: DVR14_08505.
Step 4: LysW-L-glutamate 5-semialdehyde <=> LysW-L-ornithine. LysW-L-glutamate 5-semialdehyde + L-Glutamate <=> LysW-L-ornithine + 2-Oxoglutarate (R10932, EC 2.6.1.-). Catalysed by [amino-group carrier protein]-gamma-(L-lysyl/L-ornithyl)-L-glutamate aminotransferase: DVR14_08495.
Step 5: LysW-L-ornithine <=> L-Ornithine. LysW-L-ornithine + H2O <=> L-Ornithine + alpha-Aminoadipate carrier protein LysW (R10933, EC 3.5.1.132). Catalysed by [amino group carrier protein]-lysine/ornithine hydrolase: DVR14_08490.

Molybdenum cofactor biosynthesis, GTP => molybdenum cofactor (module M00880, complete in this genome):
Step 1: GTP <=> (8S)-3',8-Cyclo-7,8-dihydroguanosine 5'-triphosphate. GTP + S-Adenosyl-L-methionine + Reduced acceptor <=> (8S)-3',8-Cyclo-7,8-dihydroguanosine 5'-triphosphate + 5'-Deoxyadenosine + L-Methionine + Acceptor (R09394, EC 4.1.99.22). Catalysed by GTP 3',8-cyclase: moaA (DVR14_17830), moaA (DVR14_21960).
Step 2: (8S)-3',8-Cyclo-7,8-dihydroguanosine 5'-triphosphate <=> Precursor Z. (8S)-3',8-Cyclo-7,8-dihydroguanosine 5'-triphosphate + H2O <=> Precursor Z + Diphosphate (R11372, EC 4.6.1.17). Catalysed by cyclic pyranopterin monophosphate synthase: moaC (DVR14_15245).
Step 3: Precursor Z <=> Molybdopterin. Precursor Z + 2 Thiocarboxy-[sulfur-carrier protein] <=> Molybdopterin + 2 Sulfur-carrier protein (R09395, EC 2.8.1.12). Catalysed by molybdopterin synthase catalytic subunit: DVR14_11510.
Step 4: Molybdopterin <=> Adenylated molybdopterin. ATP + Molybdopterin <=> Diphosphate + Adenylated molybdopterin (R09726, EC 2.7.7.75). Catalysed by molybdopterin adenylyltransferase: DVR14_06820, DVR14_07305.
Step 5: Adenylated molybdopterin <=> Molybdoenzyme molybdenum cofactor. Adenylated molybdopterin + Molybdate <=> Molybdoenzyme molybdenum cofactor + AMP + H2O (R09735, EC 2.10.1.1). Catalysed by molybdopterin molybdotransferase: DVR14_11585.

Biotin biosynthesis, BioU pathway, pimeloyl-ACP/CoA => biotin (module M00950, complete in this genome):
Step 1: Pimeloyl-[acyl-carrier protein] <=> 8-Amino-7-oxononanoate. Pimeloyl-[acyl-carrier protein] + L-Alanine <=> 8-Amino-7-oxononanoate + Acyl-carrier protein + CO2 (R10124, EC 2.3.1.47). Catalysed by 8-amino-7-oxononanoate synthase: DVR14_17315, DVR14_21445.
Step 2: New starting compound: Pimeloyl-CoA <=> 8-Amino-7-oxononanoate. Pimeloyl-CoA + L-Alanine <=> 8-Amino-7-oxononanoate + CoA + CO2 (R03210, EC 2.3.1.47). Catalysed by 8-amino-7-oxononanoate synthase: DVR14_17315, DVR14_21445.
Step 3: 8-Amino-7-oxononanoate <=> 8-Amino-7-(carboxyamino)nonanoate. 8-Amino-7-oxononanoate + Protein lysine + CO2 <=> 8-Amino-7-(carboxyamino)nonanoate + [Protein]-(S)-2-amino-6-oxohexanoate (R12935, EC 2.6.1.121). Catalysed by 8-amino-7-oxononanoate carboxylating dehydrogenase: DVR14_17310, DVR14_21440.
Step 4: 8-Amino-7-(carboxyamino)nonanoate <=> Dethiobiotin. 8-Amino-7-(carboxyamino)nonanoate + ATP <=> Dethiobiotin + ADP + Orthophosphate (R12934, EC 6.3.3.3). Catalysed by dethiobiotin synthetase: bioD (DVR14_17320), bioD (DVR14_21450).
Step 5: Dethiobiotin <=> Biotin. Dethiobiotin + Sulfur donor + 2 S-Adenosyl-L-methionine + 2 e- + 2 H+ <=> Biotin + 2 L-Methionine + 2 5'-Deoxyadenosine (R01078, EC 2.8.1.6). Catalysed by biotin synthase: bioB (DVR14_17305), bioB (DVR14_21435).

Thiamine biosynthesis, archaea, AIR (+ NAD+) => TMP/TPP (module M00896, complete in this genome):
Step 1: Glycine + NAD+ <=> ADP-5-ethyl-4-methylthiazole-2-carboxylate. NAD+ + Glycine + Hydrogen sulfide <=> Nicotinamide + ADP-5-ethyl-4-methylthiazole-2-carboxylate + 3 H2O (R12026, EC 2.4.2.59). Catalysed by sulfide-dependent adenosine diphosphate thiazole synthase: DVR14_04265.
Step 2: ADP-5-ethyl-4-methylthiazole-2-carboxylate <=> 2-(2-Carboxy-4-methylthiazol-5-yl)ethyl phosphate. Reaction R10711. No gene is listed for this step.
Step 3: New starting compound: Aminoimidazole ribotide <=> 4-Amino-2-methyl-5-(phosphooxymethyl)pyrimidine. Aminoimidazole ribotide + S-Adenosyl-L-methionine <=> 4-Amino-2-methyl-5-(phosphooxymethyl)pyrimidine + 5'-Deoxyadenosine + L-Methionine + Formate + CO (R03472, EC 4.1.99.17). Catalysed by phosphomethylpyrimidine synthase: DVR14_05535.
Step 4: 4-Amino-2-methyl-5-(phosphooxymethyl)pyrimidine <=> 4-Amino-5-hydroxymethyl-2-methylpyrimidine diphosphate. ATP + 4-Amino-2-methyl-5-(phosphooxymethyl)pyrimidine <=> ADP + 4-Amino-5-hydroxymethyl-2-methylpyrimidine diphosphate (R04509, EC 2.7.4.7). Catalysed by hydroxymethylpyrimidine kinase / phosphomethylpyrimidine kinase / thiamine-phosphate diphosphorylase: thiD (DVR14_12795).
Step 5: 4-Amino-5-hydroxymethyl-2-methylpyrimidine diphosphate + 2-(2-Carboxy-4-methylthiazol-5-yl)ethyl phosphate <=> Thiamin monophosphate. 4-Amino-5-hydroxymethyl-2-methylpyrimidine diphosphate + 2-(2-Carboxy-4-methylthiazol-5-yl)ethyl phosphate <=> Thiamin monophosphate + Diphosphate + CO2 (R10712, EC 2.5.1.3). Catalysed by thiamine-phosphate pyrophosphorylase: thiE (DVR14_08700); hydroxymethylpyrimidine kinase / phosphomethylpyrimidine kinase / thiamine-phosphate diphosphorylase: thiD.
Step 6: Thiamin monophosphate <=> Thiamin diphosphate. ATP + Thiamin monophosphate <=> ADP + Thiamin diphosphate (R00617, EC 2.7.4.16). Catalysed by thiamine-monophosphate kinase: thiL (DVR14_11525).

Adenine ribonucleotide biosynthesis, IMP => ADP,ATP (module M00049, complete in this genome):
Step 1: IMP <=> N6-(1,2-Dicarboxyethyl)-AMP. GTP + IMP + L-Aspartate <=> GDP + Orthophosphate + N6-(1,2-Dicarboxyethyl)-AMP (R01135, EC 6.3.4.4). Catalysed by adenylosuccinate synthase: DVR14_03705.
Step 2: N6-(1,2-Dicarboxyethyl)-AMP <=> AMP. N6-(1,2-Dicarboxyethyl)-AMP <=> Fumarate + AMP (R01083, EC 4.3.2.2). Catalysed by adenylosuccinate lyase: DVR14_06195.
Step 3: AMP <=> ADP. ATP + AMP <=> 2 ADP (R00127, EC 2.7.4.3). Catalysed by adenylate kinase: DVR14_13840; adenylate kinase: DVR14_19180, DVR14_23310.
Step 4: ADP <=> ATP. ATP + NDP <=> ADP + Nucleoside triphosphate (R00331, EC 2.7.4.6). Catalysed by nucleoside-diphosphate kinase: DVR14_18030, DVR14_22160.

Isoleucine biosynthesis, pyruvate => 2-oxobutanoate (module M00535, complete in this genome):
Step 1: Pyruvate <=> (R)-2-Methylmalate. Acetyl-CoA + Pyruvate + H2O <=> (R)-2-Methylmalate + CoA (R07399, EC 2.3.3.21). Catalysed by (R)-citramalate synthase: DVR14_18285.
Step 2: (R)-2-Methylmalate <=> 2-Methylmaleate. (R)-2-Methylmalate <=> 2-Methylmaleate + H2O (R03896, EC 4.2.1.35). Catalysed by 3-isopropylmalate/(R)-2-methylmalate dehydratase large subunit: leuC (DVR14_14200); 3-isopropylmalate/(R)-2-methylmalate dehydratase small subunit: leuD (DVR14_14195).
Step 3: 2-Methylmaleate <=> D-erythro-3-Methylmalate. 2-Methylmaleate + H2O <=> D-erythro-3-Methylmalate (R03898, EC 4.2.1.35). Catalysed by 3-isopropylmalate/(R)-2-methylmalate dehydratase large subunit: leuC; 3-isopropylmalate/(R)-2-methylmalate dehydratase small subunit: leuD.
Step 4: D-erythro-3-Methylmalate <=> 2-Oxobutanoate. 2-Oxobutanoate + CO2 + NADH + H+ <=> D-erythro-3-Methylmalate + NAD+ (R00994, EC 1.1.1.85). Catalysed by 3-isopropylmalate dehydrogenase: DVR14_14185.

Glycine cleavage system (module M00621, complete in this genome):
Step 1: Glycine + Lipoylprotein <=> [Protein]-S8-aminomethyldihydrolipoyllysine + CO2 (R03425, EC 1.4.4.2). Catalysed by glycine cleavage system P protein (glycine dehydrogenase) subunit 1: DVR14_17435, DVR14_21565; glycine cleavage system P protein (glycine dehydrogenase) subunit 2: DVR14_17440, DVR14_21570.
Step 2: [Protein]-S8-aminomethyldihydrolipoyllysine + Tetrahydrofolate <=> Dihydrolipoylprotein + 5,10-Methylenetetrahydrofolate + Ammonia (R04125, EC 2.1.2.10). Catalysed by glycine cleavage system T protein (aminomethyltransferase): DVR14_11440, gcvT (DVR14_17370), gcvT (DVR14_21500).
Step 3: Dihydrolipoylprotein <=> Lipoylprotein. Dihydrolipoylprotein + NAD+ <=> Lipoylprotein + NADH + H+ (R03815, EC 1.8.1.4). Catalysed by dihydrolipoyl dehydrogenase: DVR14_10530.
Step 4: From the substrate of step 2: Glycine + Tetrahydrofolate <=> Ammonia + 5,10-Methylenetetrahydrofolate. Glycine + Tetrahydrofolate + NAD+ <=> 5,10-Methylenetetrahydrofolate + Ammonia + CO2 + NADH + H+ (R01221, EC 1.4.1.27). Catalysed by glycine cleavage system P protein (glycine dehydrogenase) subunit 1: DVR14_17435, DVR14_21565; glycine cleavage system P protein (glycine dehydrogenase) subunit 2: DVR14_17440, DVR14_21570; dihydrolipoyl dehydrogenase: DVR14_10530; glycine cleavage system T protein (aminomethyltransferase): DVR14_11440, gcvT; glycine cleavage system H protein: gcvH (DVR14_17365), gcvH (DVR14_21495).

Leucine biosynthesis, 2-oxoisovalerate => 2-oxoisocaproate (module M00432, complete in this genome):
Step 1: 3-Methyl-2-oxobutanoic acid + Acetyl-CoA <=> alpha-Isopropylmalate. alpha-Isopropylmalate + CoA <=> Acetyl-CoA + 3-Methyl-2-oxobutanoic acid + H2O (R01213, EC 2.3.3.13). Catalysed by 2-isopropylmalate synthase: DVR14_14225.
Step 2: alpha-Isopropylmalate => (2R,3S)-3-Isopropylmalate. alpha-Isopropylmalate <=> 2-Isopropylmaleate + H2O (R03968, EC 4.2.1.33). Catalysed by 3-isopropylmalate/(R)-2-methylmalate dehydratase large subunit: leuC; 3-isopropylmalate/(R)-2-methylmalate dehydratase small subunit: leuD. Then: (2R,3S)-3-Isopropylmalate <=> 2-Isopropylmaleate + H2O (R04001, EC 4.2.1.33). Catalysed by 3-isopropylmalate/(R)-2-methylmalate dehydratase large subunit: leuC; 3-isopropylmalate/(R)-2-methylmalate dehydratase small subunit: leuD.
Step 3: (2R,3S)-3-Isopropylmalate <=> 4-Methyl-2-oxopentanoate. (2R,3S)-3-Isopropylmalate + NAD+ <=> (2S)-2-Isopropyl-3-oxosuccinate + NADH + H+ (R04426, EC 1.1.1.85). Catalysed by 3-isopropylmalate dehydrogenase: DVR14_14185. Then: 4-Methyl-2-oxopentanoate + CO2 <=> (2S)-2-Isopropyl-3-oxosuccinate (R01652). Non-enzymatic.

Heme biosynthesis, archaea, siroheme => heme (module M00847, complete in this genome):
Step 1: Siroheme <=> 12,18-Didecarboxysiroheme. Siroheme <=> 12,18-Didecarboxysiroheme + 2 CO2 (R12000, EC 4.1.1.111). Catalysed by siroheme decarboxylase: DVR14_07800, DVR14_12110.
Step 2: 12,18-Didecarboxysiroheme <=> Fe-coproporphyrin III (R12001). Catalysed by Fe-coproporphyrin III synthase: DVR14_02200, DVR14_02645.
Step 3: Fe-coproporphyrin III <=> Heme. Fe-coproporphyrin III + 2 S-Adenosyl-L-methionine <=> Heme + 2 CO2 + 2 5'-Deoxyadenosine + 2 L-Methionine (R12002, EC 1.3.98.6). Catalysed by AdoMet-dependent heme synthase: DVR14_02655. Alternatively: Fe-coproporphyrin III + 2 Hydrogen peroxide <=> Heme + 2 CO2 + 4 H2O (R11522, EC 1.3.98.5). Catalysed by hydrogen peroxide-dependent heme synthase: DVR14_11480.

dTDP-L-Rha biosynthesis, Glc-1P => dTDP-L-Rha (module M00793, complete in this genome):
Step 1: D-Glucose 1-phosphate <=> dTDP-glucose. dTTP + D-Glucose 1-phosphate <=> Diphosphate + dTDP-glucose (R02328, EC 2.7.7.24). Catalysed by glucose-1-phosphate thymidylyltransferase: DVR14_06470, DVR14_14275, DVR14_18195, DVR14_22325; UDP-N-acetylglucosamine diphosphorylase / glucose-1-phosphate thymidylyltransferase / UDP-N-acetylgalactosamine diphosphorylase / glucosamine-1-phosphate N-acetyltransferase / galactosamine-1-phosphate N-acetyltransferase: DVR14_04525.
Step 2: dTDP-glucose <=> dTDP-4-oxo-6-deoxy-D-glucose. dTDP-glucose <=> dTDP-4-oxo-6-deoxy-D-glucose + H2O (R06513, EC 4.2.1.46). Catalysed by dTDP-glucose 4,6-dehydratase: rfbB (DVR14_18210), rfbB (DVR14_22340).
Step 3: dTDP-4-oxo-6-deoxy-D-glucose <=> dTDP-4-dehydro-beta-L-rhamnose (R06514, EC 5.1.3.13). Catalysed by dTDP-4-dehydrorhamnose 3,5-epimerase: DVR14_18190, DVR14_22320.
Step 4: dTDP-4-dehydro-beta-L-rhamnose <=> dTDP-L-rhamnose. dTDP-L-rhamnose + NADP+ <=> dTDP-4-dehydro-beta-L-rhamnose + NADPH + H+ (R02777, EC 1.1.1.133). Catalysed by dTDP-4-dehydrorhamnose reductase: rfbD (DVR14_18205), rfbD (DVR14_22335).

UDP-GlcNAc biosynthesis, prokaryotes, Fru-6P => UDP-GlcNAc (module M00909, complete in this genome):
Step 1: D-Fructose 6-phosphate <=> D-Glucosamine 6-phosphate. L-Glutamine + D-Fructose 6-phosphate <=> L-Glutamate + D-Glucosamine 6-phosphate (R00768, EC 2.6.1.16). Catalysed by glutamine---fructose-6-phosphate transaminase (isomerizing): glmS (DVR14_05240), glmS (DVR14_15530).
Step 2: D-Glucosamine 6-phosphate <=> alpha-D-Glucosamine 1-phosphate. alpha-D-Glucosamine 1-phosphate <=> D-Glucosamine 6-phosphate (R02060, EC 5.4.2.10). Catalysed by phosphoglucosamine mutase: glmM (DVR14_05350), glmM (DVR14_15540).
Step 3: alpha-D-Glucosamine 1-phosphate <=> N-Acetyl-alpha-D-glucosamine 1-phosphate. Acetyl-CoA + alpha-D-Glucosamine 1-phosphate <=> CoA + N-Acetyl-alpha-D-glucosamine 1-phosphate (R05332, EC 2.3.1.157). Catalysed by UDP-N-acetylglucosamine diphosphorylase / glucose-1-phosphate thymidylyltransferase / UDP-N-acetylgalactosamine diphosphorylase / glucosamine-1-phosphate N-acetyltransferase / galactosamine-1-phosphate N-acetyltransferase: DVR14_04525.
Step 4: N-Acetyl-alpha-D-glucosamine 1-phosphate <=> UDP-N-acetyl-alpha-D-glucosamine. UTP + N-Acetyl-alpha-D-glucosamine 1-phosphate <=> Diphosphate + UDP-N-acetyl-alpha-D-glucosamine (R00416, EC 2.7.7.23). Catalysed by UDP-N-acetylglucosamine diphosphorylase / glucose-1-phosphate thymidylyltransferase / UDP-N-acetylgalactosamine diphosphorylase / glucosamine-1-phosphate N-acetyltransferase / galactosamine-1-phosphate N-acetyltransferase: DVR14_04525.

Thiamine salvage pathway, HMP/HET => TMP (module M00899, complete in this genome):
Step 1: 5-(2-Hydroxyethyl)-4-methylthiazole <=> 4-Methyl-5-(2-phosphooxyethyl)thiazole. ATP + 5-(2-Hydroxyethyl)-4-methylthiazole <=> ADP + 4-Methyl-5-(2-phosphooxyethyl)thiazole (R04448, EC 2.7.1.50). Catalysed by hydroxyethylthiazole kinase: DVR14_08695.
Step 2: New starting compound: 4-Amino-5-hydroxymethyl-2-methylpyrimidine <=> 4-Amino-2-methyl-5-(phosphooxymethyl)pyrimidine. ATP + 4-Amino-5-hydroxymethyl-2-methylpyrimidine <=> ADP + 4-Amino-2-methyl-5-(phosphooxymethyl)pyrimidine (R03471, EC 2.7.1.49). Catalysed by hydroxymethylpyrimidine kinase / phosphomethylpyrimidine kinase / thiamine-phosphate diphosphorylase: thiD.
Step 3: 4-Amino-2-methyl-5-(phosphooxymethyl)pyrimidine <=> 4-Amino-5-hydroxymethyl-2-methylpyrimidine diphosphate. Reaction R04509 (thiD), as in step 4 of module M00896.
Step 4: 4-Amino-5-hydroxymethyl-2-methylpyrimidine diphosphate + 4-Methyl-5-(2-phosphooxyethyl)thiazole <=> Thiamin monophosphate. 4-Amino-5-hydroxymethyl-2-methylpyrimidine diphosphate + 4-Methyl-5-(2-phosphooxyethyl)thiazole <=> Diphosphate + Thiamin monophosphate (R03223, EC 2.5.1.3). Catalysed by thiamine-phosphate pyrophosphorylase: thiE; hydroxymethylpyrimidine kinase / phosphomethylpyrimidine kinase / thiamine-phosphate diphosphorylase: thiD.

C10-C20 isoprenoid biosynthesis, bacteria (module M00364, complete in this genome):
Step 1: Dimethylallyl diphosphate + Isopentenyl diphosphate <=> Geranyl diphosphate. Dimethylallyl diphosphate + Isopentenyl diphosphate <=> Diphosphate + Geranyl diphosphate (R01658, EC 2.5.1.1). Catalysed by geranylgeranyl diphosphate synthase, type I: DVR14_03865, DVR14_11235, DVR14_17970, DVR14_22100.
Step 2: Geranyl diphosphate + Isopentenyl diphosphate <=> trans,trans-Farnesyl diphosphate. Geranyl diphosphate + Isopentenyl diphosphate <=> Diphosphate + trans,trans-Farnesyl diphosphate (R02003, EC 2.5.1.10). Catalysed by geranylgeranyl diphosphate synthase, type I: DVR14_03865, DVR14_11235, DVR14_17970, DVR14_22100.
Step 3: trans,trans-Farnesyl diphosphate + Isopentenyl diphosphate <=> Geranylgeranyl diphosphate. trans,trans-Farnesyl diphosphate + Isopentenyl diphosphate <=> Diphosphate + Geranylgeranyl diphosphate (R02061, EC 2.5.1.29). Catalysed by geranylgeranyl diphosphate synthase, type I: DVR14_03865, DVR14_11235, DVR14_17970, DVR14_22100.

Proline biosynthesis, glutamate => proline (module M00015, complete in this genome):
Step 1: L-Glutamate <=> L-Glutamyl 5-phosphate. ATP + L-Glutamate <=> ADP + L-Glutamyl 5-phosphate (R00239, EC 2.7.2.11). Catalysed by glutamate 5-kinase: proB (DVR14_13635).
Step 2: L-Glutamyl 5-phosphate <=> L-Glutamate 5-semialdehyde. L-Glutamate 5-semialdehyde + Orthophosphate + NADP+ <=> L-Glutamyl 5-phosphate + NADPH + H+ (R03313, EC 1.2.1.41). Catalysed by glutamate-5-semialdehyde dehydrogenase: DVR14_13640.
Step 3: L-Glutamate 5-semialdehyde <=> (S)-1-Pyrroline-5-carboxylate. L-Glutamate 5-semialdehyde <=> (S)-1-Pyrroline-5-carboxylate + H2O (R03314). Non-enzymatic.
Step 4: (S)-1-Pyrroline-5-carboxylate <=> L-Proline. L-Proline + NADP+ <=> (S)-1-Pyrroline-5-carboxylate + NADPH + H+ (R01251, EC 1.5.1.2). Catalysed by pyrroline-5-carboxylate reductase: proC (DVR14_13630).

Propanoyl-CoA metabolism, propanoyl-CoA => succinyl-CoA (module M00741, complete in this genome):
Step 1: Propanoyl-CoA <=> (S)-Methylmalonyl-CoA. ATP + Propanoyl-CoA + HCO3- <=> ADP + Orthophosphate + (S)-Methylmalonyl-CoA (R01859, EC 6.4.1.3). Catalysed by acetyl-CoA/propionyl-CoA/long-chain acyl-CoA carboxylase, biotin carboxylase, biotin carboxyl carrier protein: DVR14_02665, DVR14_04740; acetyl-CoA/propionyl-CoA carboxylase carboxyl transferase subunit: DVR14_02685; acetyl-CoA/propionyl-CoA carboxylase, PccX subunit: DVR14_02680.
Step 2: (S)-Methylmalonyl-CoA <=> (R)-Methylmalonyl-CoA. (R)-Methylmalonyl-CoA <=> (S)-Methylmalonyl-CoA (R02765, EC 5.1.99.1). Catalysed by methylmalonyl-CoA/ethylmalonyl-CoA epimerase: mce (DVR14_18605), mce (DVR14_22740).
Step 3: (R)-Methylmalonyl-CoA <=> Succinyl-CoA (R00833, EC 5.4.99.2). Catalysed by methylmalonyl-CoA mutase, N-terminal domain: DVR14_18610, DVR14_24860; methylmalonyl-CoA mutase, C-terminal domain: DVR14_04310, DVR14_24865.

Pyruvate oxidation, pyruvate => acetyl-CoA (module M00307, complete in this genome):
Step 1: Pyruvate + Thiamin diphosphate => 2-(alpha-Hydroxyethyl)thiamine diphosphate. Pyruvate + Thiamin diphosphate <=> 2-(alpha-Hydroxyethyl)thiamine diphosphate + CO2 (R00014, EC 1.2.4.1, 2.2.1.6). Catalysed by pyruvate dehydrogenase E1 component subunit alpha: pdhA (DVR14_10515), pdhA (DVR14_11435); pyruvate dehydrogenase E1 component subunit beta: DVR14_10520; acetolactate synthase I/II/III large subunit: DVR14_06065, ilvB; acetolactate synthase I/III small subunit: DVR14_14215.
Step 2: 2-(alpha-Hydroxyethyl)thiamine diphosphate + Enzyme N6-(lipoyl)lysine <=> [Dihydrolipoyllysine-residue acetyltransferase] S-acetyldihydrolipoyllysine + Thiamin diphosphate (R03270, EC 1.2.4.1). Catalysed by pyruvate dehydrogenase E1 component subunit alpha: pdhA; pyruvate dehydrogenase E1 component subunit beta: DVR14_10520.
Step 3: [Dihydrolipoyllysine-residue acetyltransferase] S-acetyldihydrolipoyllysine => Acetyl-CoA + Enzyme N6-(dihydrolipoyl)lysine. Acetyl-CoA + Enzyme N6-(dihydrolipoyl)lysine <=> CoA + [Dihydrolipoyllysine-residue acetyltransferase] S-acetyldihydrolipoyllysine (R02569, EC 2.3.1.12). Catalysed by pyruvate dehydrogenase E2 component (dihydrolipoyllysine-residue acetyltransferase): DVR14_10525.
* Alternative to steps 1-3: Pyruvate <=> Acetyl-CoA. Pyruvate + CoA + NAD+ <=> Acetyl-CoA + CO2 + NADH + H+ (R00209, EC 1.2.1.104). Catalysed by pyruvate dehydrogenase E1 component subunit alpha: pdhA; pyruvate dehydrogenase E1 component subunit beta: DVR14_10520; dihydrolipoyl dehydrogenase: DVR14_10530; pyruvate dehydrogenase E2 component (dihydrolipoyllysine-residue acetyltransferase): DVR14_10525. Alternatively: 2 Reduced ferredoxin + Acetyl-CoA + CO2 + 2 H+ <=> 2 Oxidized ferredoxin + Pyruvate + CoA (R01196, EC 1.2.7.1, 1.2.7.11). Catalysed by pyruvate ferredoxin oxidoreductase alpha subunit: DVR14_04700; pyruvate ferredoxin oxidoreductase beta subunit: DVR14_04695; 2-oxoglutarate/2-oxoacid ferredoxin oxidoreductase subunit alpha: DVR14_18590, DVR14_22725; 2-oxoglutarate/2-oxoacid ferredoxin oxidoreductase subunit beta: DVR14_18585, DVR14_22720.
Step 4: Enzyme N6-(dihydrolipoyl)lysine <=> Enzyme N6-(lipoyl)lysine. Reaction R07618 (DVR14_10530), as in step 6 of module M00009.

Phosphatidylcholine (PC) biosynthesis, PE => PC (module M00091, complete in this genome):
Step 1: Phosphatidylethanolamine <=> Phosphatidyl-N-methylethanolamine. S-Adenosyl-L-methionine + Phosphatidylethanolamine <=> S-Adenosyl-L-homocysteine + Phosphatidyl-N-methylethanolamine (R02056, EC 2.1.1.17). Catalysed by phosphatidylethanolamine/phosphatidyl-N-methylethanolamine N-methyltransferase: DVR14_04240.
Step 2: Phosphatidyl-N-methylethanolamine <=> Phosphatidyl-N-dimethylethanolamine. S-Adenosyl-L-methionine + Phosphatidyl-N-methylethanolamine <=> S-Adenosyl-L-homocysteine + Phosphatidyl-N-dimethylethanolamine (R03424, EC 2.1.1.71). Catalysed by phosphatidylethanolamine/phosphatidyl-N-methylethanolamine N-methyltransferase: DVR14_04240.
Step 3: Phosphatidyl-N-dimethylethanolamine <=> Phosphatidylcholine. S-Adenosyl-L-methionine + Phosphatidyl-N-dimethylethanolamine <=> S-Adenosyl-L-homocysteine + Phosphatidylcholine (R01320, EC 2.1.1.71). Catalysed by phosphatidylethanolamine/phosphatidyl-N-methylethanolamine N-methyltransferase: DVR14_04240.

Arginine biosynthesis, ornithine => arginine (module M00844, complete in this genome):
Step 1: Carbamoyl phosphate + L-Ornithine <=> L-Citrulline. Carbamoyl phosphate + L-Ornithine <=> Orthophosphate + L-Citrulline (R01398, EC 2.1.3.3). Catalysed by ornithine carbamoyltransferase: argF (DVR14_08485).
Step 2: L-Citrulline + L-Aspartate <=> N-(L-Arginino)succinate. ATP + L-Citrulline + L-Aspartate <=> AMP + Diphosphate + N-(L-Arginino)succinate (R01954, EC 6.3.4.5). Catalysed by argininosuccinate synthase: DVR14_08525.
Step 3: N-(L-Arginino)succinate <=> L-Arginine + Fumarate. N-(L-Arginino)succinate <=> Fumarate + L-Arginine (R01086, EC 4.3.2.1). Catalysed by argininosuccinate lyase: argH (DVR14_08520).

Cysteine biosynthesis, serine => cysteine (module M00021, complete in this genome):
Step 1: L-Serine <=> O-Acetyl-L-serine. L-Serine + Acetyl-CoA <=> O-Acetyl-L-serine + CoA (R00586, EC 2.3.1.30). Catalysed by serine O-acetyltransferase: cysE (DVR14_09275).
Step 2: O-Acetyl-L-serine + Hydrogen sulfide <=> L-Cysteine. O-Acetyl-L-serine + Hydrogen sulfide <=> L-Cysteine + Acetate (R00897, EC 2.5.1.47). Catalysed by cysteine synthase: DVR14_02360, cysK (DVR14_06960).

Assimilatory nitrate reduction, nitrate => ammonia (module M00531, complete in this genome):
Step 1: Nitrate <=> Nitrite. Nitrite + Acceptor + H2O <=> Nitrate + Reduced acceptor (R00798, EC 1.7.99.-). Catalysed by nitrate reductase / nitrite oxidoreductase, alpha subunit: DVR14_02210; nitrate reductase / nitrite oxidoreductase, beta subunit: DVR14_02215; assimilatory nitrate reductase catalytic subunit: DVR14_10135.
Step 2: Nitrite <=> Ammonia. Ammonia + 2 H2O + 6 Oxidized ferredoxin <=> Nitrite + 6 Reduced ferredoxin + 6 H+ (R00790, EC 1.7.7.1). Catalysed by ferredoxin-nitrite reductase: DVR14_08725, DVR14_10140, DVR14_12965.

beta-Oxidation (module M00087, partly present):
Step 1: Palmitoyl-CoA <=> trans-Hexadec-2-enoyl-CoA. Palmitoyl-CoA + FAD <=> trans-Hexadec-2-enoyl-CoA + FADH2 (R01279, EC 1.3.8.7). Catalysed by acyl-CoA dehydrogenase: DVR14_03215, DVR14_04735, DVR14_07845, DVR14_07865, DVR14_07955, DVR14_15865.
Step 2: trans-Hexadec-2-enoyl-CoA <=> (S)-3-Hydroxyhexadecanoyl-CoA. Reaction R04738. No gene is listed for this step.
Step 3: (S)-3-Hydroxyhexadecanoyl-CoA <=> 3-Oxopalmitoyl-CoA. Reaction R04737. No gene is listed for this step.
Step 4: 3-Oxopalmitoyl-CoA <=> Tetradecanoyl-CoA + Acetyl-CoA. Tetradecanoyl-CoA + Acetyl-CoA <=> CoA + 3-Oxopalmitoyl-CoA (R03991, EC 2.3.1.16). Catalysed by acetyl-CoA acyltransferase: DVR14_04835, DVR14_07760, DVR14_07860, DVR14_08055.
Step 5: Tetradecanoyl-CoA <=> trans-Tetradec-2-enoyl-CoA. Tetradecanoyl-CoA + FAD <=> trans-Tetradec-2-enoyl-CoA + FADH2 (R03990, EC 1.3.8.7). Catalysed by acyl-CoA dehydrogenase: DVR14_03215, DVR14_04735, DVR14_07845, DVR14_07865, DVR14_07955, DVR14_15865.
Step 6: trans-Tetradec-2-enoyl-CoA <=> (S)-3-Hydroxytetradecanoyl-CoA. Reaction R04740. No gene is listed for this step.
Step 7: (S)-3-Hydroxytetradecanoyl-CoA <=> 3-Oxotetradecanoyl-CoA. Reaction R04739. No gene is listed for this step.
Step 8: 3-Oxotetradecanoyl-CoA <=> Lauroyl-CoA + Acetyl-CoA. Lauroyl-CoA + Acetyl-CoA <=> CoA + 3-Oxotetradecanoyl-CoA (R03858, EC 2.3.1.16). Catalysed by acetyl-CoA acyltransferase: DVR14_04835, DVR14_07760, DVR14_07860, DVR14_08055.
Step 9: Lauroyl-CoA <=> 2-trans-Dodecenoyl-CoA. Lauroyl-CoA + FAD <=> 2-trans-Dodecenoyl-CoA + FADH2 (R03857, EC 1.3.8.7). Catalysed by acyl-CoA dehydrogenase: DVR14_03215, DVR14_04735, DVR14_07845, DVR14_07865, DVR14_07955, DVR14_15865.
Step 10: 2-trans-Dodecenoyl-CoA <=> (S)-3-Hydroxydodecanoyl-CoA. Reaction R04170. No gene is listed for this step.
Step 11: (S)-3-Hydroxydodecanoyl-CoA <=> 3-Oxododecanoyl-CoA. Reaction R04741. No gene is listed for this step.
Step 12: 3-Oxododecanoyl-CoA <=> Decanoyl-CoA + Acetyl-CoA. Decanoyl-CoA + Acetyl-CoA <=> CoA + 3-Oxododecanoyl-CoA (R04742, EC 2.3.1.16). Catalysed by acetyl-CoA acyltransferase: DVR14_04835, DVR14_07760, DVR14_07860, DVR14_08055.
Step 13: Decanoyl-CoA <=> trans-Dec-2-enoyl-CoA. Decanoyl-CoA + FAD <=> trans-Dec-2-enoyl-CoA + FADH2 (R04754, EC 1.3.8.7). Catalysed by acyl-CoA dehydrogenase: DVR14_03215, DVR14_04735, DVR14_07845, DVR14_07865, DVR14_07955, DVR14_15865.
Step 14: trans-Dec-2-enoyl-CoA <=> (S)-Hydroxydecanoyl-CoA. Reaction R04744. No gene is listed for this step.
Step 15: (S)-Hydroxydecanoyl-CoA <=> 3-Oxodecanoyl-CoA. Reaction R04743. No gene is listed for this step.
Step 16: 3-Oxodecanoyl-CoA <=> Octanoyl-CoA + Acetyl-CoA. Octanoyl-CoA + Acetyl-CoA <=> CoA + 3-Oxodecanoyl-CoA (R03778, EC 2.3.1.16). Catalysed by acetyl-CoA acyltransferase: DVR14_04835, DVR14_07760, DVR14_07860, DVR14_08055.
Step 17: Octanoyl-CoA <=> trans-Oct-2-enoyl-CoA. Octanoyl-CoA + FAD <=> trans-Oct-2-enoyl-CoA + FADH2 (R03777, EC 1.3.8.7). Catalysed by acyl-CoA dehydrogenase: DVR14_03215, DVR14_04735, DVR14_07845, DVR14_07865, DVR14_07955, DVR14_15865.
Step 18: trans-Oct-2-enoyl-CoA <=> (S)-3-Hydroxyoctanoyl-CoA. Reaction R04746. No gene is listed for this step.
Step 19: (S)-3-Hydroxyoctanoyl-CoA <=> 3-Oxooctanoyl-CoA. Reaction R04745. No gene is listed for this step.
Step 20: 3-Oxooctanoyl-CoA <=> Hexanoyl-CoA + Acetyl-CoA. Hexanoyl-CoA + Acetyl-CoA <=> CoA + 3-Oxooctanoyl-CoA (R04747, EC 2.3.1.16). Catalysed by acetyl-CoA acyltransferase: DVR14_04835, DVR14_07760, DVR14_07860, DVR14_08055.
Step 21: Hexanoyl-CoA <=> trans-Hex-2-enoyl-CoA. Hexanoyl-CoA + FAD <=> trans-Hex-2-enoyl-CoA + FADH2 (R04751, EC 1.3.8.7). Catalysed by acyl-CoA dehydrogenase: DVR14_03215, DVR14_04735, DVR14_07845, DVR14_07865, DVR14_07955, DVR14_15865.
Step 22: trans-Hex-2-enoyl-CoA <=> (S)-Hydroxyhexanoyl-CoA. Reaction R04749. No gene is listed for this step.
Step 23: (S)-Hydroxyhexanoyl-CoA <=> 3-Oxohexanoyl-CoA. Reaction R04748. No gene is listed for this step.
Step 24: 3-Oxohexanoyl-CoA <=> Butanoyl-CoA + Acetyl-CoA. Acetyl-CoA + Butanoyl-CoA <=> CoA + 3-Oxohexanoyl-CoA (R01177, EC 2.3.1.16, 2.3.1.9). Catalysed by acetyl-CoA C-acetyltransferase: DVR14_02570, DVR14_04335, DVR14_19125, DVR14_23255, DVR14_24845; acetyl-CoA acyltransferase: DVR14_04835, DVR14_07760, DVR14_07860, DVR14_08055.
Step 25: Butanoyl-CoA <=> Crotonoyl-CoA. Butanoyl-CoA + FAD <=> FADH2 + Crotonoyl-CoA (R01175, EC 1.3.8.7). Catalysed by acyl-CoA dehydrogenase: DVR14_03215, DVR14_04735, DVR14_07845, DVR14_07865, DVR14_07955, DVR14_15865.
Step 26: Crotonoyl-CoA <=> (S)-3-Hydroxybutanoyl-CoA. (S)-3-Hydroxybutanoyl-CoA <=> Crotonoyl-CoA + H2O (R03026, EC 4.2.1.150, 4.2.1.17). Catalysed by short-chain-enoyl-CoA hydratase: DVR14_07810, DVR14_15375; enoyl-CoA hydratase / 3-hydroxyacyl-CoA dehydrogenase: DVR14_03105, DVR14_13905.
Step 27: (S)-3-Hydroxybutanoyl-CoA <=> Acetoacetyl-CoA. (S)-3-Hydroxybutanoyl-CoA + NAD+ <=> Acetoacetyl-CoA + NADH + H+ (R01975, EC 1.1.1.35). Catalysed by enoyl-CoA hydratase / 3-hydroxyacyl-CoA dehydrogenase: DVR14_03105, DVR14_13905.
Step 28: Acetoacetyl-CoA <=> Acetyl-CoA. Reaction R00238 (DVR14_02570, DVR14_04335, DVR14_19125, DVR14_23255, DVR14_24845, DVR14_04835, DVR14_07760, DVR14_07860, DVR14_08055), as in step 1 of module M00849.

Methylaspartate cycle (module M00740, partly present):
Step 1: Oxaloacetate + Acetyl-CoA <=> Citrate. Reaction R00351 (DVR14_12995), as in step 1 of module M00009.
Step 2: Citrate <=> cis-Aconitate. Reaction R01325 (acnA, DVR14_11835), as in step 2 of module M00009.
Step 3: cis-Aconitate <=> Isocitrate. Reaction R01900 (acnA, DVR14_11835), as in step 2 of module M00009.
Step 4: Isocitrate <=> Oxalosuccinate. Reaction R01899 (icd), as in step 3 of module M00009.
Step 5: Oxalosuccinate <=> 2-Oxoglutarate. Reaction R00268 (icd), as in step 3 of module M00009.
Step 6: 2-Oxoglutarate <=> L-Glutamate. L-Glutamate + NADP+ + H2O <=> 2-Oxoglutarate + Ammonia + NADPH + H+ (R00248, EC 1.4.1.3). Catalysed by glutamate dehydrogenase (NAD(P)+): DVR14_04490, DVR14_13200, DVR14_14655.
Step 7: L-Glutamate <=> L-threo-3-Methylaspartate. L-threo-3-Methylaspartate <=> L-Glutamate (R00262, EC 5.4.99.1). Catalysed by methylaspartate mutase sigma subunit: DVR14_02955, DVR14_13275; methylaspartate mutase epsilon subunit: DVR14_02950.
Step 8: L-threo-3-Methylaspartate <=> Mesaconate. L-threo-3-Methylaspartate <=> Mesaconate + Ammonia (R03696, EC 4.3.1.2). Catalysed by methylaspartate ammonia-lyase: DVR14_02945.
